Lipids in an organism or community that the file does not name
Subsystem of GCF_051064475.1 (pascalaldo/bigg_models_data), a genome-scale metabolic model of an organism or community that the file does not name. It holds 4 reactions and 5 genes.
The model file names no subsystems; reactions are grouped by the subsystem or pathway that their identifiers have in BiGG, VMH, KEGG or MetaCyc, so a group may be only a fragment of its pathway.

- Acetyl-CoA + Decanoyl CoA <-> 3-Oxododecanoyl-CoA + CoA in the cytosol. Acetyl CoA C acyltransferase  decanoyl CoA (EC 2.3.1.16), no gene assigned.
- Decanoyl CoA + NAD+ <-> Trans-Dec-2-enoyl-CoA + H+ + NADH in the cytosol. Acyl CoA dehydrogenase  decanoyl CoA (EC 1.3.99.3), encoded by CLOINNGCF_051064475_16135.
- NAD+ + Palmitoyl-CoA (n-C16:0CoA) <-> H+ + Trans-Hexadec-2-enoyl-CoA + NADH in the cytosol. Acyl-CoA dehydrogenase (hexadecanoyl-CoA), encoded by CLOINNGCF_051064475_16135.
- Acetyl-CoA + 17 H+ + 6 Malonyl CoA + 12 NADPH -> 6 CO2 + 7 CoA + 5 H2O + 12 NADP+ + Tetradecanoate (n-C14:0) in the cytosol. B-ketoacyl synthetase (n-C14:0) (EC 2.3.1.41), encoded by (CLOINNGCF_051064475_12120 and CLOINNGCF_051064475_12125 and CLOINNGCF_051064475_12130) or (CLOINNGCF_051064475_12115 and CLOINNGCF_051064475_12120 and CLOINNGCF_051064475_12125 and CLOINNGCF_051064475_12130).

Genes: CLOINNGCF_051064475_16135, CLOINNGCF_051064475_12120, CLOINNGCF_051064475_12125, CLOINNGCF_051064475_12130, CLOINNGCF_051064475_12115